Path2Models BMID000000141142: Glycine, serine and threonine metabolism
Organism: Corallococcus coralloides (strain ATCC 25202 / DSM 2259 / NBRC 100086 / M2)
34 reactions and 38 genes.
The model assigns no subsystems; reactions are grouped by the KEGG pathway of their KEGG reaction, so a group may be only a fragment of its pathway. Arrows are two-way because the pipeline did not curate directions.

reaction | equation | compartment | EC | gene rule | PMID
L-serine hydro-lyase (adding homocysteine; L-cystathionine-forming) | H2O + L-cystathionine dizwitterion ⇌ homocysteine zwitterion + L-serine | intracellular | 4.2.1.22 | COCOR_06049 | -
Trimethylaminoacetate:L-homosysteine S-methyltransferase | homocysteine zwitterion + betaine ⇌ N,N-dimethylglycine zwitterion + L-methionine zwitterion | intracellular | 2.1.1.5 | COCOR_01995 | -
L-Serine:glyoxylate aminotransferase | L-serine + glyoxylate ⇌ glycine + 3-hydroxypyruvate | intracellular | 2.6.1.45 | COCOR_07788 or COCOR_02630 | -
L-Allothreonine acetaldehyde-lyase | glycine + acetaldehyde ⇌ L-allothreonine zwitterion | intracellular | 4.1.2.48, 4.1.2.49, 4.1.2.5 | COCOR_01334 | -
sarcosine:oxygen oxidoreductase (demethylating) | H2O + sarcosine + dioxygen ⇌ hydrogen peroxide + glycine + formaldehyde | intracellular | 1.5.3.1 | COCOR_03993 or COCOR_03994 | -
sarcosine:electron-transfer flavoprotein oxidoreductase (demethylating) | H2O + Electron-transferring flavoprotein + sarcosine ⇌ a reduced electron-transfer flavoprotein + glycine + formaldehyde | intracellular | 1.5.8.3 | COCOR_03993 or COCOR_03994 | -
5,10-Methylenetetrahydrofolate:glycine hydroxymethyltransferase | (6R)-5,10-methylenetetrahydrofolate + H2O + glycine ⇌ L-serine + (6S)-5,6,7,8-tetrahydrofolate | intracellular | 2.1.2.1 | COCOR_02630 or COCOR_05003 | -
L-Serine:pyruvate aminotransferase | pyruvate + L-serine ⇌ L-alanine zwitterion + 3-hydroxypyruvate | intracellular | 2.6.1.51 | COCOR_07788 | -
O-phospho-L-serine phosphohydrolase | H2O + O-phospho-L-serine ⇌ L-serine + phosphate | intracellular | 3.1.3.2, 3.1.3.26, 3.1.3.3, 3.1.3.8 | COCOR_01028 | -
L-serine ammonia-lyase | NH4(+) + pyruvate ⇌ L-serine | intracellular | 4.2.1.13, 4.3.1.15, 4.3.1.17, 4.3.1.19 | COCOR_06650 or COCOR_06399 | -
CDP-diacylglycerol:L-serine 3-phosphatidyltransferase | H(+) + CMP + 3-sn-phosphatidyl-L-serine ⇌ a CDP-diacylglycerol + L-serine | intracellular | 2.7.8.8 | COCOR_01339 or COCOR_05165 | -
L-serine hydro-lyase [adding 1-C-(indol-3-yl)glycerol 3-phosphate; L-tryptophan and glyceraldehyde-3-phosphate-forming] | H2O + D-glyceraldehyde 3-phosphate + L-tryptophan zwitterion ⇌ L-serine + (1S,2R)-1-C-(indol-3-yl)glycerol 3-phosphate(2-) | intracellular | 4.2.1.20 | COCOR_06594 or COCOR_06595 | -
L-serine hydro-lyase (adding hydrogen sulfide, L-cysteine-forming) | H2O + L-cysteine zwitterion ⇌ H(+) + L-serine + hydrogen sulfide | intracellular | 4.2.1.22, 4.4.1.1 | COCOR_06049 | -
S-aminomethyldihydrolipoylprotein:(6S)-tetrahydrofolate aminomethyltransferase (ammonia-forming) | NH4(+) + dihydrolipoylprotein + (6R)-5,10-methylenetetrahydrofolate ⇌ (6S)-5,6,7,8-tetrahydrofolate + S(8)-aminomethyldihydrolipoylprotein | intracellular | 2.1.2.10 | COCOR_05003 or COCOR_02630 | -
glycine:lipoylprotein oxidoreductase (decarboxylating and acceptor-aminomethylating) | CO(2) + S(8)-aminomethyldihydrolipoylprotein ⇌ glycine + lipoylprotein | intracellular | 1.4.4.2 | COCOR_05001 | -
L-threonine acetaldehyde-lyase (glycine-forming) | glycine + acetaldehyde ⇌ L-threonine zwitterion | intracellular | 4.1.2.48, 4.1.2.5 | COCOR_01334 | -
L-threonine ammonia-lyase (2-oxobutanoate-forming) | NH4(+) + 2-oxobutanoate ⇌ L-threonine zwitterion | intracellular | 4.3.1.19 | COCOR_06399 | -
O-phospho-L-homoserine phosphate-lyase (adding water;L-threonine-forming) | O-phosphonato-L-homoserine(2-) + H2O ⇌ L-threonine zwitterion + phosphate | intracellular | 4.2.3.1, 4.2.99.2 | COCOR_02328 or COCOR_04690 | -
Glycine:2-oxoglutarate aminotransferase | 2-oxoglutarate + glycine ⇌ glyoxylate + L-glutamate | intracellular | 2.6.1.4, 2.6.1.44 | COCOR_07788 | -
3-Phosphoserine:2-oxoglutarate aminotransferase | 2-oxoglutarate + O-phospho-L-serine ⇌ 3-phospho-hydroxypyruvate + L-glutamate | intracellular | 2.6.1.52 | COCOR_03302 | -
3-Phospho-D-glycerate:NAD+ 2-oxidoreductase | H(+) + NADH(2-) + 3-phospho-hydroxypyruvate ⇌ 3-phospho-D-glycerate + NAD(+) | intracellular | 1.1.1.95 | COCOR_06971 | -
2-Phospho-D-glycerate 2,3-phosphomutase | 3-phospho-D-glycerate ⇌ 2-phospho-D-glycerate | intracellular | 5.4.2.1, 5.4.2.4 | COCOR_02056 or COCOR_06205 or COCOR_06597 or COCOR_06767 | -
ATP:(R)-glycerate 3-phosphotransferase | H(+) + 3-phospho-D-glycerate + ADP ⇌ D-glycerate + ATP | intracellular | 2.7.1.31 | COCOR_06066 | -
L-Homoserine:NAD+ oxidoreductase | H(+) + NADH(2-) + L-aspartate 4-semialdehyde ⇌ L-homoserine zwitterion + NAD(+) | intracellular | 1.1.1.3 | COCOR_00009 or COCOR_05006 or COCOR_06423 | -
ATP:L-homoserine O-phosphotransferase | H(+) + O-phosphonato-L-homoserine(2-) + ADP ⇌ ATP + L-homoserine zwitterion | intracellular | 2.7.1.39 | COCOR_05565 | -
L-homoserine:NADP+ oxidoreductase | H(+) + L-aspartate 4-semialdehyde + NADPH ⇌ L-homoserine zwitterion + NADP(+) | intracellular | 1.1.1.3 | COCOR_00009 or COCOR_05006 or COCOR_06423 | -
L-Aspartate-4-semialdehyde:NADP+ oxidoreductase (phosphorylating) | H(+) + 4-phosphonato-L-aspartic acid(2-) + NADPH ⇌ L-aspartate 4-semialdehyde + NADP(+) + phosphate | intracellular | 1.2.1.11 | COCOR_04993 or COCOR_05530 | -
dihydrolipoylprotein:NAD+ oxidoreductase | H(+) + NADH(2-) + lipoylprotein ⇌ dihydrolipoylprotein + NAD(+) | intracellular | 1.8.1.4 | COCOR_03717 or COCOR_07767 | -
Glycine:ferricytochrome-c oxidoreductase (deaminating) | H2O + 2 ferricytochrome c + glycine ⇌ 2 H(+) + NH4(+) + 2 ferrocytochrome c + glyoxylate | intracellular | 1.4.2.1 | COCOR_07788 | -
glycine:oxygen oxidoreductase (deaminating) | H2O + glycine + dioxygen ⇌ NH4(+) + hydrogen peroxide + glyoxylate | intracellular | 1.4.3.19, 1.4.3.3 | COCOR_07788 | -
L-cystathionine cysteine-lyase (deaminating; 2-oxobutanoate-forming) | H2O + L-cystathionine dizwitterion ⇌ NH4(+) + 2-oxobutanoate + L-cysteine zwitterion | intracellular | 4.4.1.1 | COCOR_06056 | -
aminoacetone:oxygen oxidoreductase(deaminating) | NH4(+) + hydrogen peroxide + methylglyoxal ⇌ ammonioacetone + H2O + dioxygen | intracellular | 1.4.3.21, 1.4.3.4 | COCOR_00756 | -
ATP:L-aspartate 4-phosphotransferase | ATP + L-aspartate(1-) ⇌ 4-phosphonato-L-aspartic acid(2-) + ADP | intracellular | 2.7.2.4 | COCOR_00009 or COCOR_02555 or COCOR_04658 or COCOR_06423 | -
L-2,4-diaminobutanoate carboxy-lyase | H(+) + L-2,4-diazaniumylbutyrate ⇌ CO(2) + propane-1,3-diamine | intracellular | 4.1.1.86 | COCOR_07385 | -